One subsystem of AGORA 1.03 Butyricimonas virosa DSM 23226, a genome-scale metabolic model of Butyricimonas virosa DSM 23226: 3 reactions and 5 genes.

1. Oxaloacetate Decarboxylase, EC 1.1.1.38, 1.1.1.40, 4.1.1.3
   proton + Oxaloacetate -> carbon dioxide + pyruvate  (cytosol)
   Genes: g.207074.CDS.1215 or g.207074.CDS.972

2. D-Glyceraldehyde:NAD+ Oxidoreductase Ec:1.2.1.3
   D-Glyceraldehyde + Water + Nicotinamide adenine dinucleotide <-> D-glycerate + 2 proton + Nicotinamide adenine dinucleotide - reduced  (cytosol)
   Genes: g.207074.CDS.2054

3. ATP:(R)-Glycerate 3-Phosphotransferase Ec:2.7.1.31
   ATP + D-glycerate -> 3-Phospho-D-glycerate + ADP + proton  (cytosol)
   Genes: g.207074.CDS.30 or g.207074.CDS.2145

Subsystem: Unassigned